arsenate detoxification I in an organism or community that the file does not name
Subsystem of BV (cumbof/muODE), a genome-scale metabolic model of an organism or community that the file does not name. It holds 3 reactions and 8 genes.

1. ATP phosphohydrolase (protein-secreting), EC 7.1.2.2
   H2O + ATP → H+ + Phosphate + ADP  (cytosol)
   Genes: CP000139_1_3032 or CP000139_1_3594 or CP000139_1_3585 or CP000139_1_4211 or CP000139_1_547

2. phosphate-transporting ATPase, EC 7.3.2.1
   H2O [cytosol] + ATP [cytosol] + Phosphate [extracellular space] → H+ [cytosol] + 2 Phosphate [cytosol] + ADP [cytosol]
   Genes: CP000139_1_3612 or CP000139_1_3965

3. Arsenite transporter
   H+ [extracellular space] + Arsenate [extracellular space] ⇌ H+ [cytosol] + Arsenate [cytosol]
   Genes: CP000139_1_4213